# Phosphatidylethanolamine Biosynthesis PE(18:2(9Z,11E)+=O(13)/14:0) (SMP0127303, PW128922)

Organism: Homo sapiens
Category: Metabolite Pathway / Metabolic

## Description
Phosphatidylethanolamines (PE) are a class of phospholipids that incorporate a phosphoric acid headgroup into a diacylglycerol backbone. They are the second most abundant phospholipid in eukaryotic cell membranes, and contrary to phosphatidylcholine, it is concentrated with phosphatidylserine in the cell membrane's inner leaflet. In Homo sapiens, there exist two phosphatidylethanolamine biosynthesis pathways. In the visualization, all enzymes that are dark green in colour are membrane-localized. The first pathway synthesizes phosphatidylethanolamine from ethanolamine via the Kennedy pathway. First, the cytosol-localized enzyme choline/ethanolamine kinase catalyzes the conversion of choline into phosphocholine. Second, choline-phosphate cytidylyltransferase, localized to the endoplasmic reticulum membrane, catalyzes the conversion of phosphocholine to CDP-choline. Last, choline/ethanolaminephosphotransferase catalyzes phosphatidylcholine biosynthesis from CDP-choline. It requires either magnesium or manganese ions as cofactors. Phosphatidylethanolamine is also synthesized from phosphatidylserine at the mitochondrial inner membrane by phosphatidylserine decarboxylase. Phosphatidylserine, itself, is synthesized using a base-exchange reaction with phosphatidylcholine. This reaction is catalyzed by phosphatidylserine synthase which is located in the endoplasmic reticulum membrane.

## Proteins
Choline/ethanolamine kinase (CHKB, Q9Y259); Ethanolamine-phosphate cytidylyltransferase (PCYT2, Q99447); PhosphatidylSerine SYnthase; Choline/EthanolaminePhosphoTransferase

## Genes in the diagram
CHKA, PTDSS1, PISD, CEPT1

## Metabolites
Adenosine diphosphate; Adenosine triphosphate; Carbon dioxide; CDP-ethanolamine; Choline; Cytidine monophosphate; Cytidine triphosphate; Ethanolamine; Hydrogen Ion; L-Serine; O-Phosphoethanolamine; Phosphatidylcholine; Pyrophosphate

## Reactions among these elements
1. Ethanolamine + Adenosine triphosphate => O-Phosphoethanolamine + Adenosine diphosphate + Hydrogen Ion; catalysed by Choline/ethanolamine kinase (CHKA)
2. Cytidine triphosphate + O-Phosphoethanolamine => Pyrophosphate + CDP-ethanolamine; catalysed by Ethanolamine-phosphate cytidylyltransferase (PCYT2)

## References
PMID 22791820, PMID 10893425, PMID 19915674, PMID 1618328, PMID 16554811, PMID 15489334, PMID 9083101, PMID 14702039